Cardiolipin Biosynthesis CL(i-14:0/i-12:0/a-17:0/i-15:0) (SMP0061710, PW062662)

Organism: Homo sapiens
Category: Disease

Description:
Cardiolipin (CL) is an important component of the inner mitochondrial membrane where it constitutes about 20% of the total lipid composition. It is essential for the optimal function of numerous enzymes that are involved in mitochondrial energy metabolism. (Wikipedia) Cardiolipin biosynthesis occurs mainly in the mitochondria, but there also exists an alternative synthesis route for CDP-diacylglycerol that takes place in the endoplasmic reticulum. This second route may supplement this pathway. All membrane-localized enzymes are coloured dark green in the image. First, dihydroxyacetone phosphate (or glycerone phosphate) from glycolysis is used by the cytosolic enzyme glycerol-3-phosphate dehydrogenase [NAD(+)] to synthesize sn-glycerol 3-phosphate. Second, the mitochondrial outer membrane enzyme glycerol-3-phosphate acyltransferase esterifies an acyl-group to the sn-1 position of sn-glycerol 3-phosphate to form 1-acyl-sn-glycerol 3-phosphate (lysophosphatidic acid or LPA). Third, the enzyme 1-acyl-sn-glycerol-3-phosphate acyltransferase converts LPA into phosphatidic acid (PA or 1,2-diacyl-sn-glycerol 3-phosphate) by esterifying an acyl-group to the sn-2 position of the glycerol backbone. PA is then transferred to the inner mitochondrial membrane to continue cardiolipin synthesis. Fourth, magnesium-dependent phosphatidate cytidylyltransferase catalyzes the conversion of PA into CDP-diacylglycerol. Fifth, CDP-diacylglycerol--glycerol-3-phosphate 3-phosphatidyltransferase synthesizes phosphatidylglycerophosphate (PGP). Sixth, phosphatidylglycerophosphatase and protein-tyrosine phosphatase dephosphorylates PGP to form phosphatidylglycerol (PG). Last, cardiolipin synthase catalyzes the synthesis of cardiolipin by transferring a phosphatidyl group from a second CDP-diacylglycerol to PG. It requires a divalent metal cation cofactor. Newly synthesized cardiolipins undergo remodeling, a process carried out by the enzyme tafazzin. A mutated tafazzin gene disrupts this post-synthetic remodeling and causes Barth syndrome (BTHS), an X-linked human disease (PMID: 16973164). BTHS patients seem to lack acyl specificity and consequently, many potential cardiolipin species can exist (PMID: 16226238).

Reactions:
1. NADH + Dihydroxyacetone phosphate + Hydrogen Ion => NAD + Glycerol 3-phosphate; catalyst: Glycerol-3-phosphate dehydrogenase [NAD(+)], cytoplasmic (GPD1)
2. Isotetradecanoyl-CoA + Glycerol 3-phosphate => Coenzyme A + LPA(i-14:0/0:0); catalyst: Glycerol-3-phosphate acyltransferase 1, mitochondrial (GPAM)
3. LPA(i-14:0/0:0) + Isododecanoyl-CoA => Coenzyme A + PA(i-14:0/i-12:0); catalyst: 1-acyl-sn-glycerol-3-phosphate acyltransferase epsilon (AGPAT5)
4. PA(i-14:0/i-12:0) + Cytidine triphosphate => CDP-DG(i-14:0/i-12:0) + Pyrophosphate; catalyst: Phosphatidate cytidylyltransferase 2 (CDS2); EC 2.7.7.41
5. CDP-DG(i-14:0/i-12:0) + Glycerol 3-phosphate => Cytidine monophosphate + PGP(i-14:0/i-12:0); catalyst: CDP-diacylglycerol--glycerol-3-phosphate 3-phosphatidyltransferase, mitochondrial (PGS1); EC 2.7.8.5
6. Water + PGP(i-14:0/i-12:0) => PG(i-14:0/i-12:0) + Phosphate; catalyst: Phosphatidylglycerophosphatase and protein-tyrosine phosphatase 1 (PTPMT1)
7. PG(i-14:0/i-12:0) + CDP-DG(a-17:0/i-15:0) => Cytidine monophosphate + CL(i-14:0/i-12:0/a-17:0/i-15:0); catalyst: Cardiolipin synthase (CRLS1)

Linked pathways:
Glycolysis via Dihydroxyacetone phosphate

Proteins:
Phosphatidate cytidylyltransferase 2 (CDS2, O95674); Cardiolipin synthase (CRLS1, Q9UJA2); CDP-diacylglycerol--glycerol-3-phosphate 3-phosphatidyltransferase, mitochondrial (PGS1, Q32NB8); Glycerol-3-phosphate acyltransferase 1, mitochondrial (GPAM, Q9HCL2); Glycerol-3-phosphate dehydrogenase [NAD(+)], cytoplasmic (GPD1, P21695); Phosphatidylglycerophosphatase and protein-tyrosine phosphatase 1 (PTPMT1, Q8WUK0); 1-acyl-sn-glycerol-3-phosphate acyltransferase epsilon (AGPAT5, Q9NUQ2)

Metabolites:
CDP-DG(a-17:0/i-15:0); CDP-DG(i-14:0/i-12:0); CL(i-14:0/i-12:0/a-17:0/i-15:0); Coenzyme A; Cytidine monophosphate; Cytidine triphosphate; Dihydroxyacetone phosphate; Glycerol 3-phosphate; Hydrogen Ion; Isododecanoyl-CoA; Isotetradecanoyl-CoA; LPA(i-14:0/0:0); NAD; NADH; PA(i-14:0/i-12:0); PG(i-14:0/i-12:0); PGP(i-14:0/i-12:0); Phosphate; Pyrophosphate; Water

References:
PMID 16678169, PMID 21173190, PMID 22409430, PMID 18238778, PMID 16460752, PMID 24549054, PMID 7772607, PMID 14702039, PMID 17974005